salmonella_fbc (opencobra/cobrapy): Pentose Phosphate Pathway
Organism: Salmonella enterica subsp. enterica serovar Typhimurium str. LT2
10 reactions and 16 genes.

1. glucose 6 phosphate dehydrogenase, EC 1.1.1.363, 1.1.1.49
   D-Glucose-6-phosphate + Nicotinamide-adenine-dinucleotide-phosphate <=> H + 6-phospho-D-glucono-1-5-lactone + Nicotinamide-adenine-dinucleotide-phosphate--reduced  (cytoplasm)
   Genes: zwf

2. 6 phosphogluconolactonase, EC 3.1.1.31
   6-phospho-D-glucono-1-5-lactone + H2O => 6-Phospho-D-gluconate + H  (cytoplasm)
   Genes: ybhE

3. 6 phosphogluconate dehydratase, EC 4.2.1.12
   6-Phospho-D-gluconate => 2-Dehydro-3-deoxy-D-gluconate-6-phosphate + H2O  (cytoplasm)
   Genes: edd

4. 2 dehydro 3 deoxy phosphogluconate aldolase, EC 4.1.2.14, 4.1.2.55
   2-Dehydro-3-deoxy-D-gluconate-6-phosphate => Pyruvate + Glyceraldehyde-3-phosphate  (cytoplasm)
   Genes: eda

5. transaldolase, EC 2.2.1.2
   Sedoheptulose-7-phosphate + Glyceraldehyde-3-phosphate <=> D-Erythrose-4-phosphate + D-Fructose-6-phosphate  (cytoplasm)
   Genes: talA or talB

6. transketolase, EC 2.2.1.1
   D-Erythrose-4-phosphate + D-Xylulose-5-phosphate <=> Glyceraldehyde-3-phosphate + D-Fructose-6-phosphate  (cytoplasm)
   Genes: tktA or tktB or STM2341 or STM2340

7. transketolase, EC 2.2.1.1
   alpha-D-Ribose-5-phosphate + D-Xylulose-5-phosphate <=> Sedoheptulose-7-phosphate + Glyceraldehyde-3-phosphate  (cytoplasm)
   Genes: tktA or tktB or STM2341 or STM2340

8. phosphogluconate dehydrogenase, EC 1.1.1.351, 1.1.1.44
   6-Phospho-D-gluconate + Nicotinamide-adenine-dinucleotide-phosphate => Nicotinamide-adenine-dinucleotide-phosphate--reduced + D-Ribulose-5-phosphate + CO2  (cytoplasm)
   Genes: gnd

9. ribulose 5 phosphate 3 epimerase, EC 5.1.3.1
   D-Ribulose-5-phosphate <=> D-Xylulose-5-phosphate  (cytoplasm)
   Genes: rpe or STM4080 or STM1617

10. ribose 5 phosphate isomerase, EC 5.3.1.6
   alpha-D-Ribose-5-phosphate <=> D-Ribulose-5-phosphate  (cytoplasm)
   Genes: rpiA or STM1933

Genes: eda, edd, zwf, gnd, ybhE, rpe, STM4080, STM1617, rpiA, STM1933, talA, talB, tktA, tktB, STM2341, STM2340